KBase model GCF_000019845.1: Terpenoid backbone biosynthesis
Organism: Beijerinckia indica subsp. indica ATCC 9039
12 reactions and 6 genes.
The model file names no subsystems; reactions are grouped by the subsystem or pathway that their identifiers have in BiGG, VMH, KEGG or MetaCyc, so a group may be only a fragment of its pathway.

- NADPH + H+ + 1-Hydroxy-2-methyl-2-butenyl 4-diphosphate -> H2O + NADP + DMAPP in the cytosol. dimethyallyl diphosphate:NADP+ oxidoreductase (EC 1.17.1.2), encoded by BIND_RS09645.
- Isopentenyldiphosphate + DMAPP -> PPi + H+ + Geranyldiphosphate in the cytosol. Dimethylallyl-diphosphate:isopentenyl-diphosphate (EC 2.5.1.1), encoded by BIND_RS02145.
- Isopentenyldiphosphate + Geranyldiphosphate -> PPi + H+ + Farnesyldiphosphate in the cytosol. Geranyl-diphosphate:isopentenyl-diphosphate geranyltrans-transferase (EC 2.5.1.10), encoded by BIND_RS02145.
- 8 Isopentenyldiphosphate + Farnesyldiphosphate <-> 8 PPi + 8 H+ + Bactoprenyl diphosphate in the cytosol. Undecaprenyl diphosphate synthase (EC 2.5.1.31), encoded by BIND_RS01520.
- 3 Isopentenyldiphosphate + Farnesyldiphosphate -> 3 PPi + 3 H+ + all-trans-Hexaprenyl diphosphate in the cytosol. (2E,6E)-farnesyl-diphosphate:isopentenyl-diphosphate farnesyltranstransferase (adding 3 isopentenyl units) (EC 2.5.1.83), no gene assigned.
- NADP + 2-C-methyl-D-erythritol4-phosphate <-> NADPH + H+ + 1-deoxy-D-xylulose5-phosphate in the cytosol. 1-Deoxy-D-xylulose-5-phosphate isomeroreductase (EC 1.1.1.267), encoded by BIND_RS01510.
- NADH + H+ + 1-Hydroxy-2-methyl-2-butenyl 4-diphosphate -> H2O + NAD + DMAPP in the cytosol. 1-hydroxy-2-methyl-2-(E)-butenyl 4-diphosphate reductase (dmpp) (EC 1.17.1.2), encoded by BIND_RS09645.
- NADH + H+ + 1-Hydroxy-2-methyl-2-butenyl 4-diphosphate -> H2O + NAD + Isopentenyldiphosphate in the cytosol. isopentenyl-diphosphate:NAD+ oxidoreductase (EC 1.17.1.2), encoded by BIND_RS09645.
- CTP + 2-C-methyl-D-erythritol4-phosphate <-> PPi + 4--cytidine5-diphospho-2-C-methyl-D-erythritol in the cytosol. CTP: 2-C-Methyl-D-erythritol 4-phosphate cytidylyltransferase (EC 2.7.7.60), encoded by BIND_RS07690.
- ATP + 4--cytidine5-diphospho-2-C-methyl-D-erythritol <-> ADP + H+ + 2-phospho-4--cytidine5-diphospho-2-C-methyl-D-erythritol in the cytosol. ATP:4-(Cytidine 5'-diphospho)-2-C-methyl-D-erythritol 2-phosphotransferase (EC 2.7.1.148), encoded by BIND_RS04365.
- 2-phospho-4--cytidine5-diphospho-2-C-methyl-D-erythritol <-> CMP + 2-C-methyl-D-erythritol2-4-cyclodiphosphate in the cytosol. 2-Phospho-4-(cytidine 5'-diphospho)-2-C-methyl-D-erythritol CMP-lyase (cyclizing) (EC 4.6.1.12), encoded by BIND_RS07690.
- NADPH + H+ + 1-Hydroxy-2-methyl-2-butenyl 4-diphosphate -> H2O + NADP + Isopentenyldiphosphate in the cytosol. isopentenyl-diphosphate:NAD(P)+ oxidoreductase (EC 1.17.1.2), encoded by BIND_RS09645.